KBase model GCF_001187595.1: Alternate Carbon Metabolism
Organism: Anoxybacillus gonensis
7 reactions and 5 genes.
The model file names no subsystems; reactions are grouped by the subsystem or pathway that their identifiers have in BiGG, VMH, KEGG or MetaCyc, so a group may be only a fragment of its pathway.

- H2O + LACT <-> D-Glucose + Galactose in the cytosol. Lactose galactohydrolase (EC 3.2.1.108, 3.2.1.23), encoded by AFK25_RS11445. KEGG R06114.
- H2O + Maltopentaose <-> D-Glucose + Maltotetraose in the cytosol. Maltodextrin glucosidase (maltopentaose), encoded by AFK25_RS02905 and AFK25_RS14125.
- H2O + Maltohexaose <-> D-Glucose + Maltopentaose in the cytosol. Maltodextrin glucosidase (maltohexaose), encoded by AFK25_RS02905 and AFK25_RS14125.
- H2O + Maltotetraose <-> D-Glucose + Amylotriose in the cytosol. Maltodextrin glucosidase (maltotetraose), encoded by AFK25_RS02905 and AFK25_RS14125.
- H2O + Maltoheptaose <-> D-Glucose + Maltohexaose in the cytosol. Maltodextrin glucosidase (maltoheptaose), encoded by AFK25_RS02905 and AFK25_RS14125.
- Acetyl-CoA + Maltose -> CoA + Acetyl-maltose in the cytosol. Acetyl-CoA:maltose O-acetyltransferase (EC 2.3.1.79), encoded by AFK25_RS08460. KEGG R06251.
- NAD + D-mannitol-1-phosphate <-> NADH + H+ + D-fructose-6-phosphate in the cytosol. D-Mannitol-1-phosphate:NAD+ 5-oxidoreductase (EC 1.1.1.17), encoded by AFK25_RS06470. KEGG R00758.

Genes: AFK25_RS02905, AFK25_RS14125, AFK25_RS11445, AFK25_RS08460, AFK25_RS06470